model (SysBioChalmers/EnzymeConstrained_humanModels): Omega-6 fatty acid metabolism
Organism: Homo sapiens
35 reactions and 33 genes.

reaction | equation | compartment | EC | gene rule | PMID
Linoleoyl Coenzyme A, Ferrocytochrome B5:Oxygen Oxidoreductase (6, 7 Cis-Dehydrogenating) | H+ + linoleoyl-CoA + NADPH + O2 -> gamma-linolenoyl-CoA + 2 H2O + NADP+ | cytosol | 1.14.19.3 | FADS2 or FADS1 or FADS3 | -
HMR_2371 | gamma-linolenoyl-CoA + H+ + malonyl-CoA -> 3-oxo-dihomo-gamma-linolenoyl-CoA + CO2 + CoA | cytosol | 2.3.1.199 | ELOVL5 or ELOVL1 or ELOVL4 or ELOVL6 or ELOVL2 | 10970790
HMR 2374 | 3-oxo-dihomo-gamma-linolenoyl-CoA + H+ + NADPH -> 3(S)-hydroxy-dihomo-gamma-linolenoyl-CoA + NADP+ | cytosol | - | - | -
HMR 2376 | 3(S)-hydroxy-dihomo-gamma-linolenoyl-CoA -> H2O + trans-2-cis,cis,cis-8,11,14-eicosatetraenoyl-CoA | cytosol | - | - | -
HMR_2378 | H+ + NADPH + trans-2-cis,cis,cis-8,11,14-eicosatetraenoyl-CoA -> dihomo-gamma-linolenoyl-CoA + NADP+ | cytosol | 1.3.1.93 | TECR | 10970790
HMR 2380 | dihomo-gamma-linolenoyl-CoA + H+ + NADPH + O2 -> arachidonyl-CoA + 2 H2O + NADP+ | cytosol | 1.14.19.- | FADS2 or FADS1 or FADS3 | -
HMR_2383 | arachidonyl-CoA + H+ + malonyl-CoA -> 3-oxo-docosa-7,10,13,16-all-cis-tetraenoyl-CoA + CO2 + CoA | cytosol | 2.3.1.199 | ELOVL5 or ELOVL1 or ELOVL4 or ELOVL6 or ELOVL2 | 10970790
HMR_2387 | 3-oxo-docosa-7,10,13,16-all-cis-tetraenoyl-CoA + H+ + NADPH -> 3(S)-hydroxy-docosa-7,10,13,16-all-cis-tetraenoyl-CoA + NADP+ | cytosol | 1.1.1.330 | HSD17B12 | 10970790
HMR_2389 | 3(S)-hydroxy-docosa-7,10,13,16-all-cis-tetraenoyl-CoA -> (2E,7Z,10Z,13Z,16Z)-docosapentaenoyl-CoA + H2O | cytosol | 4.2.1.134 | HACD3 or HIGD2A or HACD1 or HACD4 or HACD2 | 10970790
HMR_2415 | dihomo-gamma-linolenoyl-CoA + H+ + malonyl-CoA -> 3-oxo-docosa-cis,cis,cis-10,13,16-trienoyl-CoA + CO2 + CoA | cytosol | 2.3.1.199 | ELOVL5 or ELOVL1 or ELOVL4 or ELOVL6 or ELOVL2 | 10970790
HMR_2417 | 3-oxo-docosa-cis,cis,cis-10,13,16-trienoyl-CoA + H+ + NADPH -> 3(S)-hydroxy-10,13,16-all-cis-docosatrienoyl-CoA + NADP+ | cytosol | 1.1.1.330 | HSD17B12 | 10970790
HMR_2419 | 3(S)-hydroxy-10,13,16-all-cis-docosatrienoyl-CoA -> H2O + trans,cis,cis,cis-2,10,13,16-docosatetraenoyl-CoA | cytosol | 4.2.1.134 | HACD3 or HIGD2A or HACD1 or HACD4 or HACD2 | 10970790
HMR_2421 | H+ + NADPH + trans,cis,cis,cis-2,10,13,16-docosatetraenoyl-CoA -> 10,13,16-docosatrienoyl-CoA + NADP+ | cytosol | 1.3.1.93 | TECR | 10970790
Very-Long-Chain 3-Oxoacyl Coenzyme A Synthase | (7Z,10Z,13Z,16Z)-docosatetraenoyl-CoA + H+ + malonyl-CoA -> 3-oxo-tetracosa-9,12,15,18-all-cis-tetraenoyl-CoA + CO2 + CoA | cytosol | 2.3.1.199 | ELOVL5 or ELOVL1 or ELOVL4 or ELOVL6 or ELOVL2 | -
HMR_2397 | 3-oxo-tetracosa-9,12,15,18-all-cis-tetraenoyl-CoA + H+ + NADPH -> 3(S)-hydroxy-tetracosa-12,15,18,21-all-cis-tetraenoyl-CoA + NADP+ | cytosol | 1.1.1.330 | HSD17B12 | 10970790
HMR_2399 | 3(S)-hydroxy-tetracosa-12,15,18,21-all-cis-tetraenoyl-CoA -> 2-trans-9,12,15,18-all-cis-tetracosapentaenoyl-CoA + H2O | cytosol | 4.2.1.134 | HACD3 or HIGD2A or HACD1 or HACD4 or HACD2 | 10970790
HMR_2401 | 2-trans-9,12,15,18-all-cis-tetracosapentaenoyl-CoA + H+ + NADPH -> (9Z,12Z,15Z,18Z)-tetracosatetraenoyl-CoA + NADP+ | cytosol | 1.3.1.93 | TECR | 10970790
HMR_2408 | (6Z,9Z,12Z,15Z,18Z)-tetracosapentaenoyl-CoA + O2 -> H2O2 + trans-2-all-cis-6,9,12,15,18-tetracosahexaenoyl-CoA | peroxisome | 1.3.3.6 | ACOX3 or ACOX1 | 11734209
HMR_2409 | H2O + trans-2-all-cis-6,9,12,15,18-tetracosahexaenoyl-CoA -> 3(S)-hydroxy-tetracosa-6,9,12,15,18-all-cis-pentaenoyl-CoA | peroxisome | 4.2.1.17 | HADHA and EHHADH and ECI1 and ECI2 | 11734209
HMR_2410 | 3(S)-hydroxy-tetracosa-6,9,12,15,18-all-cis-pentaenoyl-CoA + NAD+ -> 3-oxo-all-cis-6,9,12,15,18-tetracosapentaenoyl-CoA + H+ + NADH | peroxisome | 1.1.1.35, 1.1.1.211 | ACAA1 and EHHADH and HSD17B4 | 11734209
HMR_2423 | H+ + linoleoyl-CoA + malonyl-CoA -> 3-oxoeicosa-cis,cis-11,14-dienoyl-CoA + CO2 + CoA | cytosol | 2.3.1.199 | ELOVL5 or ELOVL1 or ELOVL4 or ELOVL6 or ELOVL2 | 10970790
HMR_2426 | 3-oxoeicosa-cis,cis-11,14-dienoyl-CoA + H+ + NADPH -> (3S)-hydroxy-eicosa-cis,cis-11,14-dienoyl-CoA + NADP+ | cytosol | 1.1.1.330 | HSD17B12 | 10970790
HMR_2428 | (3S)-hydroxy-eicosa-cis,cis-11,14-dienoyl-CoA -> H2O + trans,cis,cis-2,11,14-eicosatrienoyl-CoA | cytosol | 4.2.1.134 | HACD3 or HIGD2A or HACD1 or HACD4 or HACD2 | 10970790
HMR_2430 | H+ + NADPH + trans,cis,cis-2,11,14-eicosatrienoyl-CoA -> (11Z,14Z)-eicosadienoyl-CoA + NADP+ | cytosol | 1.3.1.93 | TECR | 10970790
Very-Long-Chain 3-Oxoacyl Coenzyme A Synthase | (11Z,14Z)-eicosadienoyl-CoA + H+ + malonyl-CoA -> 3-oxodocasa-cis,cis-13,16-dienoyl-CoA + CO2 + CoA | cytosol | 2.3.1.199 | ELOVL5 or ELOVL1 or ELOVL4 or ELOVL6 or ELOVL2 | 10970790
Very-Long-Chain 3-Oxoacyl Coenzyme A Reductase | 3-oxodocasa-cis,cis-13,16-dienoyl-CoA + H+ + NADPH -> (3S)-hydroxy-docasa-cis,cis-13,16-dienoyl-CoA + NADP+ | cytosol | 1.1.1.330 | HSD17B12 | 10970790
Very-Long-Chain (3R)-3-Hydroxyacyl Coenzyme A Dehydratase | (3S)-hydroxy-docasa-cis,cis-13,16-dienoyl-CoA -> H2O + trans,cis,cis-2,13,16-docasatrienoyl-CoA | cytosol | 4.2.1.134 | HACD3 or HIGD2A or HACD1 or HACD4 or HACD2 | 10970790
Very-Long-Chain Enoyl Coenzyme A Reductase | H+ + NADPH + trans,cis,cis-2,13,16-docasatrienoyl-CoA -> (13Z,16Z)-docosadienoyl-CoA + NADP+ | cytosol | 1.3.1.93 | TECR | 10970790
Medium-Chain Acyl Coenzyme A Dehydrogenase | FAD + gamma-linolenoyl-CoA -> (2E,6Z,9Z,12Z)-octadecatetraenoyl-CoA + FADH2 | mitochondria | 1.3.8.7, 1.3.8.8, 1.3.8.9, 1.3.99.- | ACADVL or ACADM or ACAD9 | 10407780, 7775433
Enoyl Coenzyme A Hydratase | (2E,6Z,9Z,12Z)-octadecatetraenoyl-CoA + H2O -> 3(S)-hydroxy-(6Z,9Z,12Z)-octadecatrienoyl-CoA | mitochondria | 4.2.1.17 | HADHA and EHHADH and ECHS1 | 10407780, 7775433
3-Hydroxyacyl Coenzyme A Dehydrogenase | 3(S)-hydroxy-(6Z,9Z,12Z)-octadecatrienoyl-CoA + NAD+ <-> 3-oxo-(6Z,9Z,12Z)-octadecatrienoyl-CoA + H+ + NADH | mitochondria | 1.1.1.35, 1.1.1.211 | HSD17B10 and HADHA and HADH | 10407780, 7775433
Acetyl Coenzyme A C-Acyltransferase | (4Z,7Z,10Z)-hexadecatrienoyl-CoA + acetyl-CoA <-> 3-oxo-(6Z,9Z,12Z)-octadecatrienoyl-CoA + CoA | mitochondria | 2.3.1.16, 1.1.1.211 | HADHA and HADHB and ACAA2 | 10407780, 7775433
Medium-Chain Acyl Coenzyme A Dehydrogenase | (4Z,7Z,10Z)-hexadecatrienoyl-CoA + O2 -> (2E,4Z,7Z,10Z)-hexadecatetraenoyl-CoA + H2O2 | mitochondria | 1.3.8.7, 1.3.8.8, 1.3.8.9, 1.3.99.- | ACADVL or ACADM or ACAD9 | 10407780, 7775433
2, 4-Dienoyl Coenzyme A Reductase (NADPH) | (2E,4Z,7Z,10Z)-hexadecatetraenoyl-CoA + H+ + NADPH <-> (3Z,7Z,10Z)-hexadecatrienoyl-CoA + NADP+ | mitochondria | 1.3.1.34 | DECR1 or DECR2 | 10407780, 7775433
HMR_3458 | (3Z,7Z,10Z)-hexadecatrienoyl-CoA -> trans,cis,cis-2,7,10-hexadecatrienoyl-CoA | mitochondria | 5.3.3.8 | ECI1 or ECI2 | 10407780, 7775433

Genes: FADS2, FADS1, FADS3, ELOVL5, ELOVL1, ELOVL4, ELOVL6, ELOVL2, TECR, HSD17B12, HACD3, HIGD2A, HACD1, HACD4, HACD2, ACOX3, ACOX1, HADHA, EHHADH, ECI1, ECI2, ACAA1, HSD17B4, ACADVL, ACADM, ACAD9, ECHS1, HSD17B10, HADH, HADHB, ACAA2, DECR1, DECR2